Vitamin B6 metabolism in Acidothermus cellulolyticus 11B
Subsystem of KBase model GCF_000015025.1, a genome-scale metabolic model of Acidothermus cellulolyticus 11B. It holds 6 reactions and 7 genes.
The model file names no subsystems; reactions are grouped by the subsystem or pathway that their identifiers have in BiGG, VMH, KEGG or MetaCyc, so a group may be only a fragment of its pathway.

1. D-erythrose 4-phosphate:NAD+ oxidoreductase, EC 1.2.1.72
   H2O + NAD + D-Erythrose4-phosphate → NADH + 2 H+ + 4-Phosphoerythronate  (cytosol)
   Genes: ACEL_RS05730
   KEGG R01825

2. Pyridoxamine-5'-phosphate:oxygen oxidoreductase (deaminating), EC 1.4.3.5
   H2O + O2 + Pyridoxamine phosphate → NH3 + Pyridoxal phosphate + H2O2  (cytosol)
   Genes: ACEL_RS00610
   KEGG R00277

3. O-Phospho-4-hydroxy-L-threonine phospho-lyase (adding water), EC 4.2.3.1
   H2O + 4-(Phosphonooxy)-threonine → Phosphate + 4-Hydroxy-L-threonine  (cytosol)
   Genes: ACEL_RS00530 and ACEL_RS03250
   KEGG R05086

4. Pyridoxal 5-phosphate synthase
   L-Glutamine + Glyceraldehyde3-phosphate + D-Ribulose5-phosphate → 3 H2O + Phosphate + Pyridoxal phosphate + L-Glutamate + H+  (cytosol)
   Genes: ACEL_RS06930 or ACEL_RS06935

5. O-Phospho-4-hydroxy-L-threonine:2-oxoglutarate aminotransferase, EC 2.6.1.52
   2-Oxoglutarate + 4-(Phosphonooxy)-threonine ⇌ L-Glutamate + 2-Oxo-3-hydroxy-4-phosphobutanoate  (cytosol)
   Genes: ACEL_RS00600
   KEGG R05085

6. Pyridoxine 5-phosphate:oxygen oxidoreductase (deaminating), EC 1.4.3.5
   O2 + Pyridoxine phosphate → Pyridoxal phosphate + H2O2  (cytosol)
   Genes: ACEL_RS00610
   KEGG R00278